Enterobacter-Hormaechei (paromita98/RECONSTRUCTION-OF-GENOME-SCALE-METABOLIC-MODEL): toxoflavin biosynthesis
Organism: Enterobacter hormaechei
5 reactions and 3 genes.

1. GTP 7,8-8,9-dihydrolase (diphosphate-forming) (rxn00300_c0), EC 3.5.4.25
   3 H2O + GTP => PPi + 3 H+ + Formate + 2,5-Diamino-6-(5'-phosphoribosylamino)-4-pyrimidineone  (cytosol)
   Genes: NZ_CP035385_1_2608931_2609509

2. 2,5-Diamino-6-hydroxy-4-(5-phosphoribosylamino)-pyrimidine 2-aminohydrolase (rxn02475_c0), EC 3.5.4.26
   H2O + H+ + 2,5-Diamino-6-(5'-phosphoribosylamino)-4-pyrimidineone => NH3 + 5-Amino-6--5-phosphoribosylaminouracil  (cytosol)
   Genes: NZ_CP035385_1_1003253_1004329

3. 5-amino-6-(5-phosphoribitylamino)uracil:NADP+ 1'-oxidoreductase (rxn02474_c0), EC 1.1.1.193
   NADP + 5-Amino-6--5-phosphoribitylaminouracil <=> H+ + NADPH + 5-Amino-6--5-phosphoribosylaminouracil  (cytosol)
   Genes: NZ_CP035385_1_1003718_1004332

4. 2,5-diamino-6-ribitylamino-4(3H)-pyrimidinone 5'-phosphate deaminase (rxn10506_c0), EC 3.5.4.26
   H2O + H+ + 2,5-diamino-6-ribitylamino-4(3H)-pyrimidinone 5'-phosphate => NH3 + 5-Amino-6--5-phosphoribitylaminouracil  (cytosol)
   Genes: NZ_CP035385_1_1003253_1004329

5. pyrimidine phosphatase (rxn05039_c0), EC 3.1.3.104
   H2O + 5-Amino-6--5-phosphoribitylaminouracil => Phosphate + 4--1-D-Ribitylamino-5-aminouracil  (cytosol)

Genes: NZ_CP035385_1_2608931_2609509, NZ_CP035385_1_1003718_1004332, NZ_CP035385_1_1003253_1004329